seed:Sialic Acid Metabolism in Escherichia coli K-12
Subsystem of Escherichia coli str. K-12 substr. MG1655 (brsynth/rpExtractSink), a genome-scale metabolic model of Escherichia coli K-12. It holds 6 reactions and 6 genes.
The model file names no subsystems; reactions are grouped by the subsystem or pathway that their identifiers have in BiGG, VMH, KEGG or MetaCyc, so a group may be only a fragment of its pathway.

1. R8769B3B2, EC 2.6.1.16
   D-fructose 6-phosphate + L-glutamine → D-glucosamine 6-phosphate + L-glutamate  (cytoplasm)
   Genes: GLMS_ECOLI

2. RB731764F, EC 5.4.2.10
   D-glucosamine 6-phosphate ⇌ alpha-D-glucosamine 1-phosphate  (cytoplasm)
   Genes: GLMM_ECOLI

3. RC5858B43, EC 4.1.3.3
   N-acetylneuraminate → pyruvate + N-acetyl-D-mannosamine  (cytoplasm)
   Genes: NANA_ECOLI

4. REDB7BA55, EC 2.7.1.60
   N-acetyl-D-mannosamine + ATP → H(+) + N-acetyl-D-mannosamine 6-phosphate(2-) + ADP  (cytoplasm)
   Genes: NANK_ECOLI

5. R56E6D18A, EC 5.1.3.9
   N-acetyl-D-mannosamine 6-phosphate(2-) ⇌ N-acetyl-D-glucosamine 6-phosphate  (cytoplasm)
   Genes: NANE_ECOLI

6. RE61E8AA5, EC 5.1.3.14
   UDP-N-acetyl-alpha-D-glucosamine ⇌ UDP-N-acetyl-D-mannosamine  (cytoplasm)
   Genes: WECB_ECOLI